One subsystem of 947033.5 (emmamglass/ProbioticsAndWomensHealth), a genome-scale metabolic model of Legionella steelei: 7 reactions and 11 genes.
The model file names no subsystems; reactions are grouped by the subsystem or pathway that their identifiers have in BiGG, VMH, KEGG or MetaCyc, so a group may be only a fragment of its pathway.
The model names genes by KEGG entries, such as six:BSY16_4005. These are probably homologs, not this organism's own genes.

- 1,2-Diacyl-sn-glycerol + H2O <-> Carboxylic acid + Glyceride + H+ in the cytosol. Diacylglycerol Acylhydrolase (EC 3.1.1.3, 3.1.1.79), encoded by six:BSY16_4005 or hmi:soil367_17575.
- H2O + Glyceride <-> Carboxylic acid + H+ + Glycerol in the cytosol. Monoacylglycerol Acylhydrolase (EC 3.1.1.23, 3.1.1.79), encoded by azz:DEW08_01695 or pcaf:DSC91_004385.
- ATP + Glycerol <-> ADP + H+ + Glycerol-3-phosphate in the cytosol. ATP:glycerol 3-phosphotransferase (EC 2.7.1.30), encoded by lcj:NCTC11976_02421.
- Triglyceride + H2O <-> 1,2-Diacyl-sn-glycerol + Fatty acid + H+ in the cytosol. Triacylglycerol acylhydrolase (EC 3.1.1.3), encoded by six:BSY16_4005 or hmi:soil367_17575.
- ATP + 1,2-Diacyl-sn-glycerol <-> ADP + H+ + 1,2-diacyl-sn-glycerol 3-phosphate in the cytosol. ATP:1,2-diacylglycerol 3-phosphotransferase (EC 2.7.1.107), encoded by lcj:NCTC11976_00139.
- D-Glyceraldehyde + H2O + NAD -> Glycerate + NADH + 2 H+ in the cytosol. D-Glyceraldehyde:Nad+ Oxidoreductase (EC 1.2.1.3), encoded by sld:T261_0279 or lcj:NCTC11976_03022 or lcj:NCTC11976_02015 or six:BSY16_73.
- UDP-glucose + 1,2-Diacyl-sn-glycerol <-> Glcbeta1->3acyl2Gro + UDP in the cytosol. UDPglucose:1,2-diacylglycerol 3-D-glucosyltransferase (EC 2.4.1.157, 2.4.1.336), encoded by mse:Msed_0649.

Genes: six:BSY16_4005, hmi:soil367_17575, azz:DEW08_01695, pcaf:DSC91_004385, lcj:NCTC11976_00139, lcj:NCTC11976_02421, sld:T261_0279, lcj:NCTC11976_03022, lcj:NCTC11976_02015, six:BSY16_73, mse:Msed_0649

Subsystem: Glycerolipid metabolism